Pathway: Arginine biosynthesis - Rickettsia slovaca 13-B
KEGG pathway rsv00220
Organism: Rickettsia slovaca 13-B (Prokaryotes > Bacteria > Alphaproteobacteria > Rickettsia)
Genes are placed on KEGG's reference pathway by orthology. The organism may not use every step.
Class: Metabolism > Amino acid metabolism

Reactions
* N-Acetyl-L-glutamate => N-Acetyl-L-glutamate 5-phosphate. ATP + N-Acetyl-L-glutamate <=> ADP + N-Acetyl-L-glutamate 5-phosphate (R02649, EC 2.7.2.8). Catalysed by acetylglutamate kinase: argB (Rsl_169).
* Ammonia => L-Glutamine. ATP + L-Glutamate + Ammonia <=> ADP + Orthophosphate + L-Glutamine (R00253, EC 6.3.1.2). Catalysed by glutamine synthetase: glnA (Rsl_779).
* L-Glutamate <=> Ammonia. L-Glutamate + NAD+ + H2O <=> 2-Oxoglutarate + Ammonia + NADH + H+ (R00243, EC 1.4.1.2). Catalysed by glutamate dehydrogenase: Rsl_1346.
* 2-Oxoglutarate => L-Glutamate. L-Aspartate + 2-Oxoglutarate <=> Oxaloacetate + L-Glutamate (R00355, EC 2.6.1.1). Catalysed by aspartate aminotransferase: aatA (Rsl_148).
